AGORA 1.03 Actinomyces cardiffensis F0333: Glycerophospholipid metabolism
Organism: Actinomyces cardiffensis F0333
127 reactions and 15 genes.

1. myristoyl-1-acylglycerol-3-phosphate O-acyltransferase
   1-tetradecanoyl-sn-glycerol 3-phosphate + Tetradecanoyl-CoA (n-C14:0CoA) -> CoA + 1,2-ditetradecanoyl-sn-glycerol 3-phosphate  (cytosol)
   Genes: g.32379.CDS.1806 or g.32379.CDS.1781

2. CDP-diacylglycerol synthetase (n-C14:0), EC 2.7.7.41
   CTP + H+ + 1,2-ditetradecanoyl-sn-glycerol 3-phosphate -> CDP-1,2-ditetradecanoylglycerol + Diphosphate  (cytosol)
   Genes: g.32379.CDS.1180

3. Phosphatidylglycerol synthase (n-C14:0)
   CDP-1,2-ditetradecanoylglycerol + Glycerol 3-phosphate -> CMP + H+ + Phosphatidylglycerophosphate (ditetradecanoyl, n-C14:0)  (cytosol)
   Genes: g.32379.CDS.198 or g.32379.CDS.1388

4. palmitoyl-1-acylglycerol-3-phosphate O-acyltransferase
   1-hexadecanoyl-sn-glycerol 3-phosphate + Palmitoyl-CoA (n-C16:0CoA) -> CoA + 1,2-dihexadecanoyl-sn-glycerol 3-phosphate  (cytosol)
   Genes: g.32379.CDS.1806 or g.32379.CDS.1781

5. CDP-diacylglycerol synthetase (n-C16:0), EC 2.7.7.41
   CTP + H+ + 1,2-dihexadecanoyl-sn-glycerol 3-phosphate -> CDP-1,2-dihexadecanoylglycerol + Diphosphate  (cytosol)
   Genes: g.32379.CDS.1180

6. Phosphatidylglycerol synthase (n-C16:0), EC 2.7.8.5
   CDP-1,2-dihexadecanoylglycerol + Glycerol 3-phosphate -> CMP + H+ + Phosphatidylglycerophosphate (dihexadecanoyl, n-C16:0)  (cytosol)
   Genes: g.32379.CDS.198 or g.32379.CDS.1388

7. anteisopentadecanoyl-1-acylglycerol-3-phosphate O-acyltransferase
   1-anteisopentadecanoyl-sn-glycerol 3-phosphate (12-methyl-tetradecanoyl, anteiso-C15) + fa4coa,Anteiso-C15:0 CoA Anteisopentadecanoyl-CoA -> CoA + H+ + 1,2-dianteisopentadecanoyl-sn-glycerol 3-phosphate (12-methyl-tetradecanoyl, anteiso-C15)  (cytosol)
   Genes: g.32379.CDS.1781 or g.32379.CDS.1806

8. anteisopentadecanoyl-phosphatidate cytidylyltransferase
   CTP + H+ + 1,2-dianteisopentadecanoyl-sn-glycerol 3-phosphate (12-methyl-tetradecanoyl, anteiso-C15) -> CDP-1,2-dianteisopentadecanoylglycerol (12-methyl-tetradecanoyl, anteiso-C15) + Diphosphate  (cytosol)
   Genes: g.32379.CDS.1180

9. anteisopentadecanoyl-CDPdiacylglycerolsn-glycerol-3-phosphate 3-phosphatidyltransferase
   CDP-1,2-dianteisopentadecanoylglycerol (12-methyl-tetradecanoyl, anteiso-C15) + Glycerol 3-phosphate -> CMP + H+ + Phosphatidylglycerophosphate (12-methyl-tetradecanoyl, anteiso-C15)  (cytosol)
   Genes: g.32379.CDS.198 or g.32379.CDS.1388

10. isotetradecanoyl-1-acylglycerol-3-phosphate O-acyltransferase
   1-isotetradecanoyl-sn-glycerol 3-phosphate (12-methyl-tridecanoyl, iso-C14) + fa1coa,Iso-C14:0 CoA Isotetradecanoyl-CoA -> CoA + H+ + 1,2-diisotetradecanoyl-sn-glycerol 3-phosphate (12-methyl-tridecanoyl, iso-C14)  (cytosol)
   Genes: g.32379.CDS.1806 or g.32379.CDS.1781

11. isotetradecanoyl-phosphatidate cytidylyltransferase
   CTP + H+ + 1,2-diisotetradecanoyl-sn-glycerol 3-phosphate (12-methyl-tridecanoyl, iso-C14) -> CDP-1,2-diisotetradecanoylglycerol (12-methyl-tridecanoyl, iso-C14) + Diphosphate  (cytosol)
   Genes: g.32379.CDS.1180

12. isotetradecanoyl-CDPdiacylglycerolsn-glycerol-3-phosphate 3-phosphatidyltransferase
   CDP-1,2-diisotetradecanoylglycerol (12-methyl-tridecanoyl, iso-C14) + Glycerol 3-phosphate -> CMP + H+ + Phosphatidylglycerophosphate (12-methyltridecanoyl, iso-C14)  (cytosol)
   Genes: g.32379.CDS.198 or g.32379.CDS.1388

13. isopentadecanoyl-1-acylglycerol-3-phosphate O-acyltransferase
   1-isopentadecanoyl-sn-glycerol 3-phosphate (13-methyl-tetradecanoyl, iso-C15) + fa3coa,Iso-C15:0 CoA Isopentadecanoyl-CoA -> CoA + H+ + 1,2-diisopentadecanoyl-sn-glycerol 3-phosphate (13-methyl-tetradecanoyl, iso-C15)  (cytosol)
   Genes: g.32379.CDS.1781 or g.32379.CDS.1806

14. isopentadecanoyl-phosphatidate cytidylyltransferase
   CTP + H+ + 1,2-diisopentadecanoyl-sn-glycerol 3-phosphate (13-methyl-tetradecanoyl, iso-C15) -> CDP-1,2-diisopentadecanoylglycerol (13-methyl-tetradecanoyl, iso-C15) + Diphosphate  (cytosol)
   Genes: g.32379.CDS.1180

15. isopentadecanoyl-CDPdiacylglycerolsn-glycerol-3-phosphate 3-phosphatidyltransferase
   CDP-1,2-diisopentadecanoylglycerol (13-methyl-tetradecanoyl, iso-C15) + Glycerol 3-phosphate -> CMP + H+ + Phosphatidylglycerophosphate (13-methyltetradecanoyl, iso-C15)  (cytosol)
   Genes: g.32379.CDS.198 or g.32379.CDS.1388

16. isohexadecanoyl-1-acylglycerol-3-phosphate O-acyltransferase
   1-isohexadecanoyl-sn-glycerol 3-phosphate (14-methyl-pentadecanoyl, iso-C16) + fa6coa,Iso-C16:0 CoA Isohexadecanoyl-CoA -> CoA + H+ + 1,2-diisohexadecanoyl-sn-glycerol 3-phosphate (14-methyl-pentadecanoyl, iso-C16)  (cytosol)
   Genes: g.32379.CDS.1781 or g.32379.CDS.1806

17. isohexadecanoyl-phosphatidate cytidylyltransferase
   CTP + H+ + 1,2-diisohexadecanoyl-sn-glycerol 3-phosphate (14-methyl-pentadecanoyl, iso-C16) -> CDP-1,2-diisohexadecanoylglycerol (14-methyl-pentadecanoyl, iso-C16) + Diphosphate  (cytosol)
   Genes: g.32379.CDS.1180

18. isohexadecanoyl-CDPdiacylglycerolsn-glycerol-3-phosphate 3-phosphatidyltransferase
   CDP-1,2-diisohexadecanoylglycerol (14-methyl-pentadecanoyl, iso-C16) + Glycerol 3-phosphate -> CMP + H+ + Phosphatidylglycerophosphate (14-methylpentadecanoyl, iso-C16)  (cytosol)
   Genes: g.32379.CDS.1388 or g.32379.CDS.198

19. 1-tetradecanoyl-sn-glycerol 3-phosphate O-acyltransferase (n-C12:0), EC 2.3.1.51
   1-acyl-sn-glycerol 3-phosphate(2-) + Dodecanoyl-ACP (n-C12:0ACP) -> acyl carrier protein + 1,2-didodecanoyl-sn-glycerol 3-phosphate  (cytosol)
   Genes: g.32379.CDS.1781 or g.32379.CDS.1806

20. 2-methylbutanoyl-CoA[acyl-carrier-protein] transferase
   2-methylbutanoyl-CoA(4-) + acyl carrier protein <-> 2-methylbutanoyl-ACP,2-methylbutyryl-ACP + CoA  (cytosol)
   Genes: unknown gene

21. 14-methyl-hexa-decanoyl-ACP[acyl-carrier-protein] transferase
   14-methyl-hexa-decanoyl-ACP + CoA <-> acyl carrier protein + fa12coa,Anteiso-C17:0 CoA Anteisoheptadecanoyl-CoA  (cytosol)
   Genes: unknown gene

22. 15-methyl-hexa-decanoyl-ACP[acyl-carrier-protein] transferase
   15-methyl-hexa-decanoyl-ACP + CoA <-> acyl carrier protein + fa11coa, Iso-C17:0 CoA Isoheptadecanoyl-CoA  (cytosol)
   Genes: unknown gene

23. 3-methylbutanoyl-CoA[acyl-carrier-protein] transferase
   acyl carrier protein + Isovaleryl-CoA <-> 3-methylbutanoyl-ACP,isovaleryl-ACP + CoA  (cytosol)
   Genes: unknown gene

24. isoheptadecanoyl-1-acylglycerol-3-phosphate O-acyltransferase
   1-isoheptadecanoyl-sn-glycerol 3-phosphate (15-methyl-hexadecanoyl, iso-C17) + fa11coa, Iso-C17:0 CoA Isoheptadecanoyl-CoA -> CoA + 1,2-diisoheptadecanoyl-sn-glycerol 3-phosphate (15-methyl-hexadecanoyl, iso-C17)  (cytosol)
   Genes: g.32379.CDS.1806 or g.32379.CDS.1781

25. isoheptadecanoyl-phosphatidate cytidylyltransferase
   CTP + H+ + 1,2-diisoheptadecanoyl-sn-glycerol 3-phosphate (15-methyl-hexadecanoyl, iso-C17) -> CDP-1,2-diisoheptadecanoylglycerol (15-methyl-hexadecanoyl, iso-C17) + Diphosphate  (cytosol)
   Genes: g.32379.CDS.1180

26. isoheptadecanoyl-CDPdiacylglycerolsn-glycerol-3-phosphate 3-phosphatidyltransferase
   CDP-1,2-diisoheptadecanoylglycerol (15-methyl-hexadecanoyl, iso-C17) + Glycerol 3-phosphate -> CMP + H+ + Phosphatidylglycerophosphate (15-methyl-hexadecanoyl, iso-C17)  (cytosol)
   Genes: g.32379.CDS.198 or g.32379.CDS.1388

27. isoheptadecanoyl-Phosphatidylglycerophosphate phosphohydrolase
   H2O + Phosphatidylglycerophosphate (15-methyl-hexadecanoyl, iso-C17) -> Phosphatidylglycerol (15-methyl-hexadecanoyl, iso-C17) + phosphate  (cytosol)
   Genes: unknown gene

28. isoheptadecanoyl-cardiolipin synthase
   2 Phosphatidylglycerol (15-methyl-hexadecanoyl, iso-C17) <-> cardiolipin (15-methyl-hexadecanoyl, iso-C17) + Glycerol  (cytosol)
   Genes: g.32379.CDS.1690

29. myristoyl-cardiolipin synthase
   2 Phosphatidylglycerol (ditetradecanoyl, n-C14:0) <-> cardiolipin (tetratetradecanoyl, n-C14:0) + Glycerol  (cytosol)
   Genes: g.32379.CDS.1690

30. palmitoyl-cardiolipin synthase
   2 Phosphatidylglycerol (dihexadecanoyl, n-C16:0) <-> cardiolipin (tetrahexadecanoyl, n-C16:0) + Glycerol  (cytosol)
   Genes: g.32379.CDS.1690

31. stearoyl-cardiolipin synthase
   2 Phosphatidylglycerol (dioctadecanoyl, n-C18:0) <-> cardiolipin (tetraoctadecanoyl, n-C18:0) + Glycerol  (cytosol)
   Genes: g.32379.CDS.1690

32. anteisopentadecanoyl-cardiolipin synthase
   2 Phosphatidylglycerol (12-methyl-tetradecanoyl, anteiso-C15) <-> cardiolipin (12-methyl-tetradecanoyl, anteiso-C15) + Glycerol  (cytosol)
   Genes: g.32379.CDS.1690

33. anteisoheptadecanoyl-cardiolipin synthase
   2 Phosphatidylglycerol (14-methyl-hexadecanoyl, anteiso-C17) <-> cardiolipin (14-methyl-hexadecanoyl, anteiso-C17) + Glycerol  (cytosol)
   Genes: g.32379.CDS.1690

34. isotetradecanoyl-cardiolipin synthase
   2 Phosphatidylglycerol (12-methyltridecanoyl, iso-C14) <-> cardiolipin (12-methyl-tridecanoyl, iso-C14) + Glycerol  (cytosol)
   Genes: g.32379.CDS.1690

35. isopentadecanoyl-cardiolipin synthase
   2 Phosphatidylglycerol (13-methyltetradecanoyl, iso-C15) <-> cardiolipin (13-methyl-tetradecanoyl, iso-C15) + Glycerol  (cytosol)
   Genes: g.32379.CDS.1690

36. isohexadecanoyl-cardiolipin synthase
   2 Phosphatidylglycerol (14-methylpentadecanoyl, iso-C16) <-> cardiolipin (14-methyl-pentadecanoyl, iso-C16) + Glycerol  (cytosol)
   Genes: g.32379.CDS.1690

37. Glycerol Kinase, EC 2.7.1.30
   ATP + Glycerol -> ADP + Glycerol 3-phosphate + H+  (cytosol)
   Genes: g.32379.CDS.121

38. glycerol-3-phosphate acyltransferase (C18:0), EC 2.3.1.15
   Glycerol 3-phosphate + Octadecanoyl-ACP (n-C18:0ACP) -> 1-octadecanoyl-sn-glycerol 3-phosphate + acyl carrier protein  (cytosol)

39. stearoyl-1-acylglycerol-3-phosphate O-acyltransferase
   1-octadecanoyl-sn-glycerol 3-phosphate + Stearoyl-CoA (n-C18:0CoA) -> CoA + 1,2-dioctadecanoyl-sn-glycerol 3-phosphate  (cytosol)
   Genes: g.32379.CDS.1781 or g.32379.CDS.1806

40. CDP-diacylglycerol synthetase (n-C18:0), EC 2.7.7.41
   CTP + H+ + 1,2-dioctadecanoyl-sn-glycerol 3-phosphate -> CDP-1,2-dioctadecanoylglycerol + Diphosphate  (cytosol)
   Genes: g.32379.CDS.1180

41. Phosphatidylglycerol synthase (n-C18:0), EC 2.7.8.5
   CDP-1,2-dioctadecanoylglycerol + Glycerol 3-phosphate -> CMP + H+ + Phosphatidylglycerophosphate (dioctadecanoyl, n-C18:0)  (cytosol)
   Genes: g.32379.CDS.198 or g.32379.CDS.1388

42. phosphatidylglycerol phosphate phosphatase (n-C18:0), EC 3.1.3.27
   H2O + Phosphatidylglycerophosphate (dioctadecanoyl, n-C18:0) -> Phosphatidylglycerol (dioctadecanoyl, n-C18:0) + phosphate  (cytosol)
   Genes: unknown gene

43. Phosphatidylserine syntase (n-C18:0), EC 2.7.8.8
   CDP-1,2-dioctadecanoylglycerol + L-serine -> CMP + H+ + phosphatidylserine (dioctadecanoyl, n-C18:0)  (cytosol)
   Genes: unknown gene

44. Phosphatidylserine decarboxylase (n-C18:0), EC 4.1.1.65
   H+ + phosphatidylserine (dioctadecanoyl, n-C18:0) -> CO2 + phosphatidylethanolamine (dioctadecanoyl, n-C18:0)  (cytosol)
   Genes: unknown gene

45. 1-octadecanoyl-sn-glycerol 3-phosphate O-acyltransferase (n-C18:0), EC 2.3.1.51
   1-octadecanoyl-sn-glycerol 3-phosphate + Octadecanoyl-ACP (n-C18:0ACP) -> acyl carrier protein + 1,2-dioctadecanoyl-sn-glycerol 3-phosphate  (cytosol)
   Genes: g.32379.CDS.1806 or g.32379.CDS.1781

46. Lysophospholipase L1 (2-acylglycerophosphotidate, n-C18:0)
   1-octadecanoyl-sn-glycerol 3-phosphate + H2O -> Glycerol 3-phosphate + H+ + octadecanoate (n-C18:0)  (cytosol)
   Genes: g.32379.CDS.1465 or g.32379.CDS.1399

47. anteisoheptadecanoyl-glycerol-3-phosphate O-acyltransferase
   fa12coa,Anteiso-C17:0 CoA Anteisoheptadecanoyl-CoA + Glycerol 3-phosphate -> 1-anteisoheptadecanoyl-sn-glycerol 3-phosphate (14-methyl-hexadecanoyl, anteiso-C17) + CoA  (cytosol)
   Genes: unknown gene

48. anteisoheptadecanoyl-1-acylglycerol-3-phosphate O-acyltransferase
   1-anteisoheptadecanoyl-sn-glycerol 3-phosphate (14-methyl-hexadecanoyl, anteiso-C17) + fa12coa,Anteiso-C17:0 CoA Anteisoheptadecanoyl-CoA -> CoA + 1,2-dianteisoheptadecanoyl-sn-glycerol 3-phosphate (14-methyl-hexadecanoyl, anteiso-C17)  (cytosol)
   Genes: g.32379.CDS.1781 or g.32379.CDS.1806

49. anteisoheptadecanoyl-phosphatidate cytidylyltransferase
   CTP + H+ + 1,2-dianteisoheptadecanoyl-sn-glycerol 3-phosphate (14-methyl-hexadecanoyl, anteiso-C17) -> CDP-1,2-dianteisoheptadecanoylglycerol (14-methyl-hexadecanoyl, anteiso-C17) + Diphosphate  (cytosol)
   Genes: g.32379.CDS.1180

50. anteisoheptadecanoyl-CDPdiacylglycerolsn-glycerol-3-phosphate 3-phosphatidyltransferase
   CDP-1,2-dianteisoheptadecanoylglycerol (14-methyl-hexadecanoyl, anteiso-C17) + Glycerol 3-phosphate -> CMP + H+ + Phosphatidylglycerophosphate (14-methyl-hexadecanoyl, anteiso-C17)  (cytosol)
   Genes: g.32379.CDS.198 or g.32379.CDS.1388

51. anteisoheptadecanoyl-Phosphatidylglycerophosphate phosphohydrolase
   H2O + Phosphatidylglycerophosphate (14-methyl-hexadecanoyl, anteiso-C17) -> Phosphatidylglycerol (14-methyl-hexadecanoyl, anteiso-C17) + phosphate  (cytosol)
   Genes: unknown gene

52. anteisoheptadecanoyl-CDPdiacylglycerol-serine O-phosphatidyltransferase
   CDP-1,2-dianteisoheptadecanoylglycerol (14-methyl-hexadecanoyl, anteiso-C17) + L-serine -> CMP + H+ + Phosphatidylserine (14-methyl-hexadecanoyl, anteiso-C17)  (cytosol)
   Genes: unknown gene

53. anteisoheptadecanoyl-phosphatidylserine decarboxylase
   H+ + Phosphatidylserine (14-methyl-hexadecanoyl, anteiso-C17) -> CO2 + Phosphatidylethanolamine (14-methyl-hexadecanoyl, anteiso-C17)  (cytosol)
   Genes: unknown gene

54. anteisoheptadecanoyl-phosphatidic acid phosphatase
   H2O + 1,2-dianteisoheptadecanoyl-sn-glycerol 3-phosphate (14-methyl-hexadecanoyl, anteiso-C17) -> 1,2-Dianteisoheptadecanoyl-sn-glycerol + phosphate  (cytosol)

55. anteisoheptadecanoyl-UDP-glucosyltransferase (monoglucosyl)
   1,2-Dianteisoheptadecanoyl-sn-glycerol + UDPglucose <-> H+ + Monoglucosyl-1,2 dianteisoheptadecanoylglycerol + UDP  (cytosol)
   Genes: unknown gene

56. anteisoheptadecanoyl-UDP-glucosyltransferase (diglucosyl)
   Monoglucosyl-1,2 dianteisoheptadecanoylglycerol + UDPglucose <-> Diglucosyl-1,2 dianteisoheptadecanoylglycerol + H+ + UDP  (cytosol)
   Genes: unknown gene

57. isoheptadecanoyl-glycerol-3-phosphate O-acyltransferase
   Glycerol 3-phosphate + fa11coa, Iso-C17:0 CoA Isoheptadecanoyl-CoA -> 1-isoheptadecanoyl-sn-glycerol 3-phosphate (15-methyl-hexadecanoyl, iso-C17) + CoA  (cytosol)
   Genes: unknown gene

58. glycerol-3-phosphate cytidylyltransferase, EC 2.7.7.39
   CTP + Glycerol 3-phosphate + H+ -> CDPglycerol + Diphosphate  (cytosol)
   Genes: unknown gene

59. Glycerol-3-Phosphate Dehydrogenase (NAD), EC 1.1.1.8, 1.1.1.94
   Glycerol 3-phosphate + NAD+ <-> Dihydroxyacetone phosphate + H+ + NADH  (cytosol)
   Genes: g.32379.CDS.1437 or g.32379.CDS.1437

60. glycerol-3-phosphate dehydrogenase (NADP), EC 1.1.1.94
   Glycerol 3-phosphate + NADP+ <-> Dihydroxyacetone phosphate + H+ + NADPH  (cytosol)
   Genes: g.32379.CDS.1437 or g.32379.CDS.1437

61. glycerol-3-phosphate dehydrogenase (ubiquinone-8)
   Glycerol 3-phosphate + Ubiquinone-8 -> Dihydroxyacetone phosphate + Ubiquinol-8  (cytosol)
   Genes: unknown gene and g.32379.CDS.357

62. glycerol-3-phosphate dehydrogenase (menaquinone-8)
   Glycerol 3-phosphate + Menaquinone 8 -> Dihydroxyacetone phosphate + Menaquinol 8  (cytosol)
   Genes: unknown gene and g.32379.CDS.357

63. glycerol-3-phosphate dehydrogenase (demethylmenaquinone-8), EC 1.1.99.5
   2-Demethylmenaquinone 8 + Glycerol 3-phosphate -> 2-Demethylmenaquinol 8 + Dihydroxyacetone phosphate  (cytosol)
   Genes: g.32379.CDS.357 and unknown gene

64. glycerol 3 phosphate dehydrogenase FAD irreversible
   FAD + Glycerol 3-phosphate -> Dihydroxyacetone phosphate + FADH2  (cytosol)
   Genes: g.32379.CDS.357

65. Phosphatidylglycerol synthase (n-C12:0), EC 2.7.8.5
   CDP-1,2-didodecanoylglycerol + Glycerol 3-phosphate -> CMP + H+ + Phosphatidylglycerophosphate (didodecanoyl, n-C12:0)  (cytosol)
   Genes: g.32379.CDS.1388 or g.32379.CDS.198

66. Phosphatidylglycerol synthase (n-C14:1)
   CDP-1,2-ditetradec-7-enoylglycerol + Glycerol 3-phosphate -> CMP + H+ + Phosphatidylglycerophosphate (ditetradec-7-enoyl, n-C14:1)  (cytosol)
   Genes: g.32379.CDS.198 or g.32379.CDS.1388

67. Phosphatidylglycerol synthase (n-C16:1), EC 2.7.8.5
   CDP-1,2-dihexadec-9-enoylglycerol + Glycerol 3-phosphate -> CMP + H+ + Phosphatidylglycerophosphate (dihexadec-9-enoyl, n-C16:1)  (cytosol)
   Genes: g.32379.CDS.198 or g.32379.CDS.1388

68. Phosphatidylglycerol synthase (n-C18:1), EC 2.7.8.5
   CDP-1,2-dioctadec-11-enoylglycerol + Glycerol 3-phosphate -> CMP + H+ + Phosphatidylglycerophosphate (dioctadec-11-enoyl, n-C18:1)  (cytosol)
   Genes: g.32379.CDS.198 or g.32379.CDS.1388

69. isoheptadecanoyl-CDPdiacylglycerol-serine O-phosphatidyltransferase
   CDP-1,2-diisoheptadecanoylglycerol (15-methyl-hexadecanoyl, iso-C17) + L-serine -> CMP + H+ + Phosphatidylserine (15-methyl-hexadecanoyl, iso-C17)  (cytosol)
   Genes: unknown gene

70. isoheptadecanoyl-phosphatidylserine decarboxylase
   H+ + Phosphatidylserine (15-methyl-hexadecanoyl, iso-C17) -> CO2 + Phosphatidylethanolamine (15-methyl-hexadecanoyl, iso-C17)  (cytosol)
   Genes: unknown gene

71. isoheptadecanoyl-phosphatidic acid phosphatase
   H2O + 1,2-diisoheptadecanoyl-sn-glycerol 3-phosphate (15-methyl-hexadecanoyl, iso-C17) -> 1,2-Diisoheptadecanoyl-sn-glycerol + phosphate  (cytosol)

72. CDP-diacylglycerol synthetase (n-C12:0), EC 2.7.7.41
   CTP + H+ + 1,2-didodecanoyl-sn-glycerol 3-phosphate -> CDP-1,2-didodecanoylglycerol + Diphosphate  (cytosol)
   Genes: g.32379.CDS.1180

73. 1-tetradecanoyl-sn-glycerol 3-phosphate O-acyltransferase (n-C14:0), EC 2.3.1.51
   1-tetradecanoyl-sn-glycerol 3-phosphate + Myristoyl-ACP (n-C14:0ACP) -> acyl carrier protein + 1,2-ditetradecanoyl-sn-glycerol 3-phosphate  (cytosol)
   Genes: g.32379.CDS.1806 or g.32379.CDS.1781

74. 1-tetradec-7-enoyl-sn-glycerol 3-phosphate O-acyltransferase (n-C14:1), EC 2.3.1.51
   1-tetradec-7-enoyl-sn-glycerol 3-phosphate + cis-tetradec-7-enoyl-[acyl-carrier protein] (n-C14:1) -> acyl carrier protein + 1,2-ditetradec-7-enoyl-sn-glycerol 3-phosphate  (cytosol)
   Genes: g.32379.CDS.1781 or g.32379.CDS.1806

75. CDP-diacylglycerol synthetase (n-C14:1), EC 2.7.7.41
   CTP + H+ + 1,2-ditetradec-7-enoyl-sn-glycerol 3-phosphate -> CDP-1,2-ditetradec-7-enoylglycerol + Diphosphate  (cytosol)
   Genes: g.32379.CDS.1180

76. 1-hexadecanoyl-sn-glycerol 3-phosphate O-acyltransferase (n-C16:0), EC 2.3.1.51
   1-hexadecanoyl-sn-glycerol 3-phosphate + Palmitoyl-ACP (n-C16:0ACP) -> acyl carrier protein + 1,2-dihexadecanoyl-sn-glycerol 3-phosphate  (cytosol)
   Genes: g.32379.CDS.1806 or g.32379.CDS.1781

77. 1-hexadec-7-enoyl-sn-glycerol 3-phosphate O-acyltransferase (n-C16:1), EC 2.3.1.51
   1-hexadec-9-enoyl-sn-glycerol 3-phosphate + cis-hexadec-9-enoyl-[acyl-carrier protein] (n-C16:1) -> acyl carrier protein + 1,2-dihexadec-9-enoyl-sn-glycerol 3-phosphate  (cytosol)
   Genes: g.32379.CDS.1781 or g.32379.CDS.1806

78. CDP-diacylglycerol synthetase (n-C16:1), EC 2.7.7.41
   CTP + H+ + 1,2-dihexadec-9-enoyl-sn-glycerol 3-phosphate -> CDP-1,2-dihexadec-9-enoylglycerol + Diphosphate  (cytosol)
   Genes: g.32379.CDS.1180

79. 1-octadec-7-enoyl-sn-glycerol 3-phosphate O-acyltransferase (n-C18:1), EC 2.3.1.51
   1-octadec-11-enoyl-sn-glycerol 3-phosphate + cis-octadec-11-enoyl-[acyl-carrier protein] (n-C18:1) -> acyl carrier protein + 1,2-dioctadec-11-enoyl-sn-glycerol 3-phosphate  (cytosol)
   Genes: g.32379.CDS.1781 or g.32379.CDS.1806

80. CDP-diacylglycerol synthetase (n-C18:1), EC 2.7.7.41
   CTP + H+ + 1,2-dioctadec-11-enoyl-sn-glycerol 3-phosphate -> CDP-1,2-dioctadec-11-enoylglycerol + Diphosphate  (cytosol)
   Genes: g.32379.CDS.1180

81. dihydroxyacetone kinase, EC 2.7.1.29
   ATP + glycerone -> ADP + Dihydroxyacetone phosphate + H+  (cytosol)
   Genes: g.32379.CDS.659

82. Glycerophosphodiester Phosphodiesterase (Glycerophosphocholine), EC 3.1.4.2, 3.1.4.46
   sn-Glycero-3-phosphocholine + H2O -> Choline + Glycerol 3-phosphate + H+  (cytosol)
   Genes: g.32379.CDS.626 or g.32379.CDS.395

83. Lysophospholipase L1 (2-acylglycerophosphotidate, n-C12:0)
   1-acyl-sn-glycerol 3-phosphate(2-) + H2O -> laurate + Glycerol 3-phosphate + H+  (cytosol)
   Genes: g.32379.CDS.1399 or g.32379.CDS.1465

84. Lysophospholipase L1 (2-acylglycerophosphotidate, n-C14:0)
   1-tetradecanoyl-sn-glycerol 3-phosphate + H2O -> Glycerol 3-phosphate + H+ + tetradecanoate (n-C14:0)  (cytosol)
   Genes: g.32379.CDS.1399 or g.32379.CDS.1465

85. Lysophospholipase L1 (2-acylglycerophosphotidate, n-C14:1)
   1-tetradec-7-enoyl-sn-glycerol 3-phosphate + H2O -> Glycerol 3-phosphate + H+ + tetradecenoate (n-C14:1)  (cytosol)
   Genes: g.32379.CDS.1399 or g.32379.CDS.1465

86. Lysophospholipase L1 (2-acylglycerophosphotidate, n-C16:0)
   1-hexadecanoyl-sn-glycerol 3-phosphate + H2O -> Glycerol 3-phosphate + H+ + Hexadecanoate (n-C16:0)  (cytosol)
   Genes: g.32379.CDS.1399 or g.32379.CDS.1465

87. Lysophospholipase L1 (2-acylglycerophosphotidate, n-C16:1)
   1-hexadec-9-enoyl-sn-glycerol 3-phosphate + H2O -> Glycerol 3-phosphate + H+ + Hexadecenoate (n-C16:1)  (cytosol)
   Genes: g.32379.CDS.1399 or g.32379.CDS.1465

88. Lysophospholipase L1 (2-acylglycerophosphotidate, n-C18:1)
   1-octadec-11-enoyl-sn-glycerol 3-phosphate + H2O -> Glycerol 3-phosphate + H+ + octadecenoate (n-C18:1)  (cytosol)
   Genes: g.32379.CDS.1465 or g.32379.CDS.1399

89. Lysophospholipase L1 (2-acylglycerophosphoethanolamine, n-C12:0)
   1-Acyl-sn-glycero-3-phosphoethanolamine (n-C12:0) + H2O -> laurate + sn-Glycero-3-phosphoethanolamine + H+  (cytosol)
   Genes: g.32379.CDS.1465 or g.32379.CDS.1399

90. Glycerophosphodiester phosphodiesterase (Glycerophosphoethanolamine), EC 3.1.4.2, 3.1.4.46
   sn-Glycero-3-phosphoethanolamine + H2O -> Ethanolamine + Glycerol 3-phosphate + H+  (cytosol)
   Genes: g.32379.CDS.395 or g.32379.CDS.626

91. Lysophospholipase L1 (2-acylglycerophosphoethanolamine, n-C14:0)
   1-Acyl-sn-glycero-3-phosphoethanolamine (n-C14:0) + H2O -> sn-Glycero-3-phosphoethanolamine + H+ + tetradecanoate (n-C14:0)  (cytosol)
   Genes: g.32379.CDS.1399 or g.32379.CDS.1465

92. Lysophospholipase L1 (2-acylglycerophosphoethanolamine, n-C14:1)
   1-Acyl-sn-glycero-3-phosphoethanolamine (n-C14:1) + H2O -> sn-Glycero-3-phosphoethanolamine + H+ + tetradecenoate (n-C14:1)  (cytosol)
   Genes: g.32379.CDS.1465 or g.32379.CDS.1399

93. Lysophospholipase L1 (2-acylglycerophosphoethanolamine, n-C16:0)
   1-Acyl-sn-glycero-3-phosphoethanolamine (n-C16:0) + H2O -> sn-Glycero-3-phosphoethanolamine + H+ + Hexadecanoate (n-C16:0)  (cytosol)
   Genes: g.32379.CDS.1399 or g.32379.CDS.1465

94. Lysophospholipase L1 (2-acylglycerophosphoethanolamine, n-C16:1)
   1-Acyl-sn-glycero-3-phosphoethanolamine (n-C16:1) + H2O -> sn-Glycero-3-phosphoethanolamine + H+ + Hexadecenoate (n-C16:1)  (cytosol)
   Genes: g.32379.CDS.1465 or g.32379.CDS.1399

95. Lysophospholipase L1 (2-acylglycerophosphoethanolamine, n-C18:0)
   1-Acyl-sn-glycero-3-phosphoethanolamine (n-C18:0) + H2O -> sn-Glycero-3-phosphoethanolamine + H+ + octadecanoate (n-C18:0)  (cytosol)
   Genes: g.32379.CDS.1465 or g.32379.CDS.1399

96. Lysophospholipase L1 (2-acylglycerophosphoethanolamine, n-C18:1)
   1-Acyl-sn-glycero-3-phosphoethanolamine (n-C18:1) + H2O -> sn-Glycero-3-phosphoethanolamine + H+ + octadecenoate (n-C18:1)  (cytosol)
   Genes: g.32379.CDS.1399 or g.32379.CDS.1465

97. Lysophospholipase L1 (2-acylglycerophosphoglycerol, n-C12:0)
   1-Acyl-sn-glycero-3-phosphoglycerol (n-C12:0) + H2O -> laurate + Glycerophosphoglycerol + H+  (cytosol)
   Genes: g.32379.CDS.1465 or g.32379.CDS.1399

98. Glycerophosphodiester phosphodiesterase (Glycerophosphoglycerol), EC 3.1.4.46
   Glycerophosphoglycerol + H2O -> Glycerol 3-phosphate + Glycerol + H+  (cytosol)
   Genes: g.32379.CDS.395 or g.32379.CDS.626

99. Lysophospholipase L1 (2-acylglycerophosphoglycerol, n-C14:0)
   1-Acyl-sn-glycero-3-phosphoglycerol (n-C14:0) + H2O -> Glycerophosphoglycerol + H+ + tetradecanoate (n-C14:0)  (cytosol)
   Genes: g.32379.CDS.1399 or g.32379.CDS.1465

100. Lysophospholipase L1 (2-acylglycerophosphoglycerol, n-C14:1)
   1-Acyl-sn-glycero-3-phosphoglycerol (n-C14:1) + H2O -> Glycerophosphoglycerol + H+ + tetradecenoate (n-C14:1)  (cytosol)
   Genes: g.32379.CDS.1399 or g.32379.CDS.1465

101. Lysophospholipase L1 (2-acylglycerophosphoglycerol, n-C16:0)
   1-Acyl-sn-glycero-3-phosphoglycerol (n-C16:0) + H2O -> Glycerophosphoglycerol + H+ + Hexadecanoate (n-C16:0)  (cytosol)
   Genes: g.32379.CDS.1465 or g.32379.CDS.1399

102. Lysophospholipase L1 (2-acylglycerophosphoglycerol, n-C16:1)
   1-Acyl-sn-glycero-3-phosphoglycerol (n-C16:1) + H2O -> Glycerophosphoglycerol + H+ + Hexadecenoate (n-C16:1)  (cytosol)
   Genes: g.32379.CDS.1465 or g.32379.CDS.1399

103. Lysophospholipase L1 (2-acylglycerophosphoglycerol, n-C18:0)
   1-Acyl-sn-glycero-3-phosphoglycerol (n-C18:0) + H2O -> Glycerophosphoglycerol + H+ + octadecanoate (n-C18:0)  (cytosol)
   Genes: g.32379.CDS.1399 or g.32379.CDS.1465

104. Lysophospholipase L1 (2-acylglycerophosphoglycerol, n-C18:1)
   1-Acyl-sn-glycero-3-phosphoglycerol (n-C18:1) + H2O -> Glycerophosphoglycerol + H+ + octadecenoate (n-C18:1)  (cytosol)
   Genes: g.32379.CDS.1465 or g.32379.CDS.1399

105. Lysophospholipase L2 (2-acylglycerophosphotidate, n-C12:0), EC 3.1.1.5
   2-dodecanoyl-sn-glycerol 3-phosphate + H2O -> laurate + Glycerol 3-phosphate + 2 H+  (cytosol)
   Genes: g.32379.CDS.1399 or g.32379.CDS.1465

106. Lysophospholipase L2 (2-acylglycerophosphotidate, n-C14:0), EC 3.1.1.5
   2-tetradecanoyl-sn-glycerol 3-phosphate + H2O -> Glycerol 3-phosphate + 2 H+ + tetradecanoate (n-C14:0)  (cytosol)
   Genes: g.32379.CDS.1465 or g.32379.CDS.1399

107. Lysophospholipase L2 (2-acylglycerophosphotidate, n-C14:1), EC 3.1.1.5
   2-tetradec-7-enoyl-sn-glycerol 3-phosphate + H2O -> Glycerol 3-phosphate + 2 H+ + tetradecenoate (n-C14:1)  (cytosol)
   Genes: g.32379.CDS.1465 or g.32379.CDS.1399

108. Lysophospholipase L2 (2-acylglycerophosphotidate, n-C16:0), EC 3.1.1.5
   2-hexadecanoyl-sn-glycerol 3-phosphate + H2O -> Glycerol 3-phosphate + 2 H+ + Hexadecanoate (n-C16:0)  (cytosol)
   Genes: g.32379.CDS.1465 or g.32379.CDS.1399

109. Lysophospholipase L2 (2-acylglycerophosphotidate, n-C16:1)
   2-hexadec-9-enoyl-sn-glycerol 3-phosphate + H2O -> Glycerol 3-phosphate + 2 H+ + Hexadecenoate (n-C16:1)  (cytosol)
   Genes: g.32379.CDS.1465 or g.32379.CDS.1399

110. Lysophospholipase L2 (2-acylglycerophosphotidate, n-C18:0), EC 3.1.1.5
   2-octadecanoyl-sn-glycerol 3-phosphate + H2O -> Glycerol 3-phosphate + 2 H+ + octadecanoate (n-C18:0)  (cytosol)
   Genes: g.32379.CDS.1399 or g.32379.CDS.1465

111. Lysophospholipase L2 (2-acylglycerophosphotidate, n-C18:1)
   2-octadec-11-enoyl-sn-glycerol 3-phosphate + H2O -> Glycerol 3-phosphate + 2 H+ + octadecenoate (n-C18:1)  (cytosol)
   Genes: g.32379.CDS.1399 or g.32379.CDS.1465

112. Lysophospholipase L2 (2-acylglycerophosphoethanolamine, n-C12:0)
   2-Acyl-sn-glycero-3-phosphoethanolamine (n-C12:0) + H2O -> laurate + sn-Glycero-3-phosphoethanolamine + H+  (cytosol)
   Genes: g.32379.CDS.1399 or g.32379.CDS.1465

113. Lysophospholipase L2 (2-acylglycerophosphoethanolamine, n-C14:0)
   2-Acyl-sn-glycero-3-phosphoethanolamine (n-C14:0) + H2O -> sn-Glycero-3-phosphoethanolamine + H+ + tetradecanoate (n-C14:0)  (cytosol)
   Genes: g.32379.CDS.1399 or g.32379.CDS.1465

114. Lysophospholipase L2 (2-acylglycerophosphoethanolamine, n-C14:1)
   2-Acyl-sn-glycero-3-phosphoethanolamine (n-C14:1) + H2O -> sn-Glycero-3-phosphoethanolamine + H+ + tetradecenoate (n-C14:1)  (cytosol)
   Genes: g.32379.CDS.1465 or g.32379.CDS.1399

115. Lysophospholipase L2 (2-acylglycerophosphoethanolamine, n-C16:0), EC 3.1.1.5
   2-Acyl-sn-glycero-3-phosphoethanolamine (n-C16:0) + H2O -> sn-Glycero-3-phosphoethanolamine + H+ + Hexadecanoate (n-C16:0)  (cytosol)
   Genes: g.32379.CDS.1465 or g.32379.CDS.1399

116. Lysophospholipase L2 (2-acylglycerophosphoethanolamine, n-C16:1)
   2-Acyl-sn-glycero-3-phosphoethanolamine (n-C16:1) + H2O -> sn-Glycero-3-phosphoethanolamine + H+ + Hexadecenoate (n-C16:1)  (cytosol)
   Genes: g.32379.CDS.1465 or g.32379.CDS.1399

117. Lysophospholipase L2 (2-acylglycerophosphoethanolamine, n-C18:0), EC 3.1.1.5
   2-Acyl-sn-glycero-3-phosphoethanolamine (n-C18:0) + H2O -> sn-Glycero-3-phosphoethanolamine + H+ + octadecanoate (n-C18:0)  (cytosol)
   Genes: g.32379.CDS.1399 or g.32379.CDS.1465

118. Lysophospholipase L2 (2-acylglycerophosphoethanolamine, n-C18:1)
   2-Acyl-sn-glycero-3-phosphoethanolamine (n-C18:1) + H2O -> sn-Glycero-3-phosphoethanolamine + H+ + octadecenoate (n-C18:1)  (cytosol)
   Genes: g.32379.CDS.1399 or g.32379.CDS.1465

119. Lysophospholipase L2 (2-acylglycerophosphoglycerol, n-C12:0)
   2-Acyl-sn-glycero-3-phosphoglycerol (n-C12:0) + H2O -> laurate + Glycerophosphoglycerol + H+  (cytosol)
   Genes: g.32379.CDS.1465 or g.32379.CDS.1399

120. Lysophospholipase L2 (2-acylglycerophosphoglycerol, n-C14:0)
   2-Acyl-sn-glycero-3-phosphoglycerol (n-C14:0) + H2O -> Glycerophosphoglycerol + H+ + tetradecanoate (n-C14:0)  (cytosol)
   Genes: g.32379.CDS.1399 or g.32379.CDS.1465

121. Lysophospholipase L2 (2-acylglycerophosphoglycerol, n-C14:1)
   2-Acyl-sn-glycero-3-phosphoglycerol (n-C14:1) + H2O -> Glycerophosphoglycerol + H+ + tetradecenoate (n-C14:1)  (cytosol)
   Genes: g.32379.CDS.1465 or g.32379.CDS.1399

122. Lysophospholipase L2 (2-acylglycerophosphoglycerol, n-C16:0)
   2-Acyl-sn-glycero-3-phosphoglycerol (n-C16:0) + H2O -> Glycerophosphoglycerol + H+ + Hexadecanoate (n-C16:0)  (cytosol)
   Genes: g.32379.CDS.1465 or g.32379.CDS.1399

123. Lysophospholipase L2 (2-acylglycerophosphoglycerol, n-C16:1)
   2-Acyl-sn-glycero-3-phosphoglycerol (n-C16:1) + H2O -> Glycerophosphoglycerol + H+ + Hexadecenoate (n-C16:1)  (cytosol)
   Genes: g.32379.CDS.1399 or g.32379.CDS.1465

124. Lysophospholipase L2 (2-acylglycerophosphoglycerol, n-C18:0)
   2-Acyl-sn-glycero-3-phosphoglycerol (n-C18:0) + H2O -> Glycerophosphoglycerol + H+ + octadecanoate (n-C18:0)  (cytosol)
   Genes: g.32379.CDS.1465 or g.32379.CDS.1399

125. Lysophospholipase L2 (2-acylglycerophosphoglycerol, n-C18:1)
   2-Acyl-sn-glycero-3-phosphoglycerol (n-C18:1) + H2O -> Glycerophosphoglycerol + H+ + octadecenoate (n-C18:1)  (cytosol)
   Genes: g.32379.CDS.1465 or g.32379.CDS.1399

126. Malonyl-ACP synthase
   Acetoacetyl-ACP + CO2 + CoA -> Acetyl-CoA + H+ + Malonyl-[acyl-carrier protein]  (cytosol)
   Genes: unknown gene

127. Phosphoethanolamine Cytidyltransferase, EC 2.7.7.14
   CTP + O-phosphonatoethanaminium(1-) + H+ -> CDP-ethanolamine(1-) + Diphosphate  (cytosol)
   Genes: g.32379.CDS.572

Genes: g.32379.CDS.1806, g.32379.CDS.1781, g.32379.CDS.1690, g.32379.CDS.1180, g.32379.CDS.659, g.32379.CDS.1437, g.32379.CDS.357, g.32379.CDS.121, g.32379.CDS.626, g.32379.CDS.395, g.32379.CDS.1399, g.32379.CDS.1465, g.32379.CDS.572, g.32379.CDS.1388, g.32379.CDS.198